Urea cycle/amino group metabolism in an organism or community that the file does not name
Subsystem of Automatically generated model for Zebrafish-Skin-het - Zebrafish-Skin-het (SimonLammmm/ad-pd-retinoid), a genome-scale metabolic model of an organism or community that the file does not name. It holds 7 reactions.
The model file names no subsystems; reactions are grouped by the subsystem or pathway that their identifiers have in BiGG, VMH, KEGG or MetaCyc, so a group may be only a fragment of its pathway.

reaction | equation | compartment | EC | gene rule | PMID
ATP:L-glutamate 5-phosphotransferase [mitochondrial inner membrane] | ATP + L-Glutamate -> ADP + L-Glutamate 5-phosphate | mitochondrial matrix | 2.7.2.11 | - | -
L-glutamate-5-semialdehyde:NADP+ 5-oxidoreductase (phosphorylating) [mitochondrial inner membrane] | NADPH + H+ + L-Glutamate 5-phosphate -> NADP+ + Phosphate + L-Glutamate 5-semialdehyde | mitochondrial matrix | 1.2.1.41 | - | -
sarcosine:acceptor oxidoreductase (demethylating) [mitochondria] | FAD + 5,6,7,8-Tetrahydrofolate + Sarcosine -> Glycine + 5,10-Methylenetetrahydrofolate + FADH2 | mitochondrial matrix | 1.5.8.4 | - | -
Carbamoyl-phosphate:L-ornithine carbamoyltransferase [mitochondria] | Ornithine + Carbamoyl phosphate -> Phosphate + L-Citrulline | mitochondrial matrix | 2.1.3.3 | - | -
S-adenosylmethioninamine:spermidine 3-aminopropyltransferase [cytosol] | Spermidine + S-Adenosylmethioninamine -> H+ + 5-Methylthioadenosine + Spermine C10H30N4 | cytoplasm | 2.5.1.22, 2.5.1.16 | - | -
ATP:creatine N-phosphotransferase [cytosol] | ADP + Pcreat c -> ATP + Creat c | cytoplasm | 2.7.3.2 | - | -
ATP:creatine N-phosphotransferase [mitochondrial membrane] | ATP [mitochondrial matrix] + Creat c [cytoplasm] -> ADP [mitochondrial matrix] + Pcreat c [cytoplasm] | several | 2.7.3.2 | - | -